One subsystem of AGORA2 Cutibacterium acnes HL082PA1, a genome-scale metabolic model of Cutibacterium acnes HL082PA1, version 2.01: 72 reactions and 46 genes.

1. 2,3-Cyclic UMP 3-nucleotidohydrolase, EC 3.1.4.16
   2,3-cyclic UMP(1-) + H2O → 3-UMP(2-) + H+  (cytosol)
   Genes: HMPREF9618_RS04815 or HMPREF9618_RS04820

2. 2,3-Cyclic CMP 3-nucleotidohydrolase, EC 3.1.4.16
   2,3-Cyclic CMP + H2O → 3-cmp + H+  (cytosol)
   Genes: HMPREF9618_RS04820 or HMPREF9618_RS04815

3. 2,3-Cyclic AMP 3-nucleotidohydrolase, EC 3.1.4.16
   2,3-Cyclic AMP + H2O → 3-AMP(2-) + H+  (cytosol)
   Genes: HMPREF9618_RS04815 or HMPREF9618_RS04820

4. 2,3-Cyclic GMP 3-nucleotidohydrolase, EC 3.1.4.16
   2,3-Cyclic GMP + H2O → 3-GMP + H+  (cytosol)
   Genes: HMPREF9618_RS04820 or HMPREF9618_RS04815

5. Adenylate Kinase, EC 2.7.4.3
   AMP + ATP ⇌ 2 ADP  (cytosol)
   Genes: 765120.3.1365_17.peg

6. Adentylate Kinase (GTP), EC 2.7.4.10, 2.7.4.4
   AMP + GTP ⇌ ADP + GDP  (cytosol)
   Genes: 765120.3.1365_17.peg

7. Adenylate Cyclase, EC 4.6.1.1
   ATP → 3,5-cyclic AMP(1-) + Diphosphate  (cytosol)
   Genes: HMPREF9618_RS08565 or HMPREF9618_RS08565

8. ADPribose Diphosphatase, EC 3.6.1.13
   ADPribose + H2O → AMP + 2 H+ + alpha-D-Ribose 5-phosphate  (cytosol)
   Genes: HMPREF9618_RS03945 or WP_002544696.1

9. Adenylosuccinate Synthase, EC 6.3.4.4
   L-aspartate + GTP + IMP → N6-(1,2-Dicarboxyethyl)-AMP + GDP + 2 H+ + phosphate  (cytosol)
   Genes: 765120.3.11.peg

10. 3, 5-Bisphosphate Nucleotidase, EC 3.1.3.7, 3.1.3.97
   H2O + adenosine 3,5-bismonophosphate(4-) → AMP + phosphate  (cytosol)

11. ATPcytidine 5-Phosphotransferase, EC 2.7.1.213, 2.7.1.48
   ATP + Cytidine → ADP + CMP + H+  (cytosol)
   Genes: WP_002515978.1

12. cytidine kinase (GTP), EC 2.7.1.213, 2.7.1.48
   Cytidine + GTP → CMP + GDP + H+  (cytosol)
   Genes: WP_002515978.1

13. Cytidylate Kinase (CMP), EC 2.7.4.14, 2.7.4.25
   ATP + CMP ⇌ ADP + CDP  (cytosol)
   Genes: WP_002516760.1 or HMPREF9618_RS03100

14. adenylate kinase (CTP)
   AMP + CTP ⇌ ADP + CDP  (cytosol)
   Genes: 765120.3.1365_17.peg

15. Nucleoside-Diphosphate Kinase (ATP:CDP), EC 2.7.4.6
   ATP + CDP ⇌ ADP + CTP  (cytosol)
   Genes: HMPREF9618_RS01285 or WP_002515614.1

16. ribonucleoside-triphosphate reductase (CTP), EC 1.17.4.2
   CTP + Reduced thioredoxin → dCTP + H2O + Oxidized thioredoxin  (cytosol)
   Genes: HMPREF9618_RS10520

17. adenylate kinase (dCTP)
   AMP + dCTP ⇌ ADP + dCDP  (cytosol)
   Genes: 765120.3.1365_17.peg

18. Cytidylate Kinase (dCMP), EC 2.7.4.13, 2.7.4.14, 2.7.4.25
   ATP + dCMP ⇌ ADP + dCDP  (cytosol)
   Genes: HMPREF9618_RS03100 or WP_002516760.1

19. Nucleoside-Diphosphate Kinase (ATP:dCDP), EC 2.7.4.6
   ATP + dCDP ⇌ ADP + dCTP  (cytosol)
   Genes: HMPREF9618_RS01285 or WP_002515614.1

20. Ribonucleoside-Diphosphate Reductase (CDP), EC 1.17.4.1
   CDP + Reduced thioredoxin → dCDP + H2O + Oxidized thioredoxin  (cytosol)
   Genes: HMPREF9618_RS10605 or HMPREF9618_RS10610

21. Deoxyguanylate Kinase (dGMP:ATP), EC 2.7.4.12, 2.7.4.13, 2.7.4.8
   ATP + dGMP ⇌ ADP + dGDP  (cytosol)
   Genes: (WP_002516820.1 or HMPREF9618_RS03010) or (HMPREF9618_RS03010 or WP_002516820.1)

22. adenylate kinase (dGTP)
   AMP + dGTP ⇌ ADP + dGDP  (cytosol)
   Genes: 765120.3.1365_17.peg

23. Nucleoside-Diphosphate Kinase (ATP:dGDP), EC 2.7.4.6
   ATP + dGDP ⇌ ADP + dGTP  (cytosol)
   Genes: HMPREF9618_RS01285 or WP_002515614.1

24. Nucleoside triphosphate tripolyhydrolase, EC 3.1.5.1
   dGTP + H2O → Deoxyguanosine + triphosphate(5-)  (cytosol)
   Genes: WP_002525624.1

25. adenylate kinase (Inorganic triphosphate), EC 2.7.4.3
   AMP + triphosphate(5-) ⇌ ADP + Diphosphate  (cytosol)
   Genes: WP_002517589.1 or HMPREF9618_RS04985

26. Deoxyuridine Kinase (ATP:Deoxyuridine), EC 2.7.1.145, 2.7.1.21
   ATP + Deoxyuridine → ADP + dUMP + H+  (cytosol)
   Genes: HMPREF9618_RS02320 or WP_002518996.1

27. Thymidylate Synthase, EC 2.1.1.45
   dUMP + 5,10-Methylenetetrahydrofolate → 7,8-Dihydrofolate + dTMP  (cytosol)
   Genes: 765120.3.1481_20.peg

28. DTMP Kinase, EC 2.7.4.12, 2.7.4.13, 2.7.4.9
   ATP + dTMP → ADP + dTDP  (cytosol)
   Genes: HMPREF9618_RS08825 or WP_002517149.1

29. adenylate kinase (dTTP)
   AMP + dTTP ⇌ ADP + dTDP  (cytosol)
   Genes: 765120.3.1365_17.peg

30. Nucleoside-Diphosphate Kinase (ATP:dTDP), EC 2.7.4.6
   ATP + dTDP ⇌ ADP + dTTP  (cytosol)
   Genes: HMPREF9618_RS01285 or WP_002515614.1

31. ATP:dUMP Phosphotransferase, EC 3.2.1.18
   ATP + dUMP ⇌ ADP + dUDP  (cytosol)
   Genes: (HMPREF9618_RS03010 or WP_002516820.1) or WP_002517149.1

32. adenylate kinase (dUTP)
   AMP + dUTP ⇌ ADP + dUDP  (cytosol)
   Genes: 765120.3.1365_17.peg

33. Nucleoside-Diphosphate Kinase (ATP:dUDP), EC 2.7.4.6
   ATP + dUDP ⇌ ADP + dUTP  (cytosol)
   Genes: HMPREF9618_RS01285 or WP_002515614.1

34. Deoxyuridine Phosphorylase, EC 2.4.2.1, 2.4.2.2, 2.4.2.3, 2.4.2.4
   Deoxyuridine + phosphate ⇌ 2-Deoxy-D-ribose 1-phosphate + uracil  (cytosol)
   Genes: HMPREF9618_RS05485 or WP_002519602.1

35. IMP Dehydrogenase, EC 1.1.1.205
   H2O + IMP + NAD+ → H+ + NADH + Xanthosine 5-phosphate  (cytosol)
   Genes: 765120.3.1293_19.peg

36. GMP Synthase, EC 6.3.5.2
   ATP + L-glutamine + H2O + Xanthosine 5-phosphate → AMP + L-glutamate + GMP + 2 H+ + Diphosphate  (cytosol)
   Genes: 765120.3.1298_17.peg or 765120.3.2287_17.peg

37. Guanylate Kinase (GMP:ATP), EC 2.7.4.8
   ATP + GMP ⇌ ADP + GDP  (cytosol)
   Genes: (HMPREF9618_RS03010 or WP_002516820.1) or (WP_002516820.1 or HMPREF9618_RS03010)

38. guanylate kinase (GMPdATP), EC 2.7.4.8
   dATP + GMP ⇌ dADP + GDP  (cytosol)
   Genes: WP_002516820.1 or HMPREF9618_RS03010

39. adenylate kinase (dATP)
   AMP + dATP ⇌ ADP + dADP  (cytosol)
   Genes: 765120.3.1365_17.peg

40. Nucleoside-Diphosphate Kinase (ATP:dADP), EC 2.7.4.6
   ATP + dADP ⇌ ADP + dATP  (cytosol)
   Genes: HMPREF9618_RS01285 or WP_002515614.1

41. ATP:AMP Phosphotransferase Ec:2.7.4.11
   ATP + dAMP(2-) ⇌ ADP + dADP  (cytosol)
   Genes: WP_002517589.1 or HMPREF9618_RS04985

42. 5-Nucleotidase (GMP), EC 3.1.3.5
   GMP + H2O → Guanosine + phosphate  (cytosol)
   Genes: HMPREF9618_RS10725 or HMPREF9618_RS10730

43. Guanosine ribohydrolase, EC 3.2.2.1
   Guanosine + H2O → Guanine + D-ribose  (cytosol)
   Genes: HMPREF9618_RS10825 or WP_002519490.1

44. Guanosine Aminohydrolase, EC 3.5.4.15
   Guanosine + H2O + H+ ⇌ Ammonium + xanthosine  (cytosol)
   Genes: HMPREF9618_RS02700 or WP_002520514.1

45. Purine-Nucleoside Phosphorylase (Xanthosine), EC 2.4.2.-, 2.4.2.1
   phosphate + xanthosine ⇌ alpha-D-Ribose 1-phosphate + Xanthine  (cytosol)
   Genes: HMPREF9618_RS05485 or WP_002519602.1

46. Purine-Nucleoside Phosphorylase (Adenosine), EC 2.4.2.1
   Adenosine + phosphate ⇌ Adenine + alpha-D-Ribose 1-phosphate  (cytosol)
   Genes: HMPREF9618_RS05485 or WP_002519602.1

47. Xanthosine hydrolase, EC 3.2.2.8
   H2O + xanthosine → D-ribose + Xanthine  (cytosol)
   Genes: HMPREF9618_RS10825 or WP_002519490.1

48. 5-Nucleotidase (XMP), EC 3.1.3.5
   H2O + Xanthosine 5-phosphate → phosphate + xanthosine  (cytosol)
   Genes: HMPREF9618_RS10725 or HMPREF9618_RS10730

49. Inosine hydrolase, EC 3.2.2.8
   H2O + Inosine → Hypoxanthine + D-ribose  (cytosol)
   Genes: WP_002519490.1 or HMPREF9618_RS10825

50. Nucleoside-Diphosphate Kinase (ATP:GDP), EC 2.7.4.6
   ATP + GDP ⇌ ADP + GTP  (cytosol)
   Genes: HMPREF9618_RS01285 or WP_002515614.1

51. Nucleoside-Diphosphate Kinase (ATP:DIDP), EC 2.7.4.6
   ATP + dIDP ⇌ ADP + dITP(4-)  (cytosol)
   Genes: WP_002515614.1

52. Nucleoside-Diphosphate Kinase (ATP:UDP), EC 2.7.4.6
   ATP + UDP ⇌ ADP + UTP  (cytosol)
   Genes: 765120.3.2173_16.peg

53. CTP Synthase (NH3), EC 6.3.4.2
   ATP + Ammonium + UTP → ADP + CTP + 2 H+ + phosphate  (cytosol)
   Genes: HMPREF9618_RS03950 or (HMPREF9618_RS06800 or WP_002550479.1)

54. UTPcytidine 5-phosphotransferase, EC 2.7.1.48
   Cytidine + UTP → CMP + H+ + UDP  (cytosol)
   Genes: WP_002515978.1

55. ribonucleoside-triphosphate reductase (UTP), EC 1.17.4.2
   Reduced thioredoxin + UTP → dUTP + H2O + Oxidized thioredoxin  (cytosol)
   Genes: HMPREF9618_RS10520

56. Uridine triphosphate:AMP phosphotransferase, EC 2.7.4.10
   AMP + UTP ⇌ ADP + UDP  (cytosol)
   Genes: 765120.3.1365_17.peg

57. ATP:nucleoside-phosphate phosphotransferase
   ATP + Nucleoside phosphate ⇌ ADP + Nucleoside diphosphate  (cytosol)
   Genes: WP_002516820.1 or HMPREF9618_RS03010

58. 5-Nucleotidase (dAMP), EC 3.1.3.5, 3.1.3.89
   dAMP(2-) + H2O → 2-deoxyadenosine + phosphate  (cytosol)
   Genes: HMPREF9618_RS10730 or HMPREF9618_RS10725

59. Deoxyadenosine Deaminase, EC 3.5.4.4
   2-deoxyadenosine + H2O + H+ → Deoxyinosine + Ammonium  (cytosol)
   Genes: WP_002544590.1 or HMPREF9618_RS10295

60. 5-Nucleotidase (AMP), EC 3.1.3.5
   AMP + H2O → Adenosine + phosphate  (cytosol)
   Genes: HMPREF9618_RS10730 or HMPREF9618_RS10725

61. Adenosine Kinase, EC 2.7.1.20, 2.7.1.74
   Adenosine + ATP → ADP + AMP + H+  (cytosol)
   Genes: WP_002519108.1 or HMPREF9618_RS01140

62. 5-Nucleotidase (dGMP), EC 3.1.3.5, 3.1.3.89
   dGMP + H2O → Deoxyguanosine + phosphate  (cytosol)
   Genes: HMPREF9618_RS10725 or HMPREF9618_RS10730

63. Ribonucleoside-Diphosphate Reductase (ADP), EC 1.17.4.1
   ADP + Reduced thioredoxin → dADP + H2O + Oxidized thioredoxin  (cytosol)
   Genes: HMPREF9618_RS10605 or HMPREF9618_RS10610

64. Ribonucleoside-Diphosphate Reductase (GDP), EC 1.17.4.1
   GDP + Reduced thioredoxin → dGDP + H2O + Oxidized thioredoxin  (cytosol)
   Genes: HMPREF9618_RS10605 or HMPREF9618_RS10610

65. Ribonucleoside-Diphosphate Reductase (UDP), EC 1.17.4.1
   Reduced thioredoxin + UDP → dUDP + H2O + Oxidized thioredoxin  (cytosol)
   Genes: HMPREF9618_RS10605 or HMPREF9618_RS10610

66. ribonucleoside-triphosphate reductase (ATP), EC 1.17.4.2
   ATP + Reduced thioredoxin → dATP + H2O + Oxidized thioredoxin  (cytosol)
   Genes: HMPREF9618_RS10520

67. ribonucleoside-triphosphate reductase (GTP), EC 1.17.4.2
   GTP + Reduced thioredoxin → dGTP + H2O + Oxidized thioredoxin  (cytosol)
   Genes: HMPREF9618_RS10520

68. Sulfate Adenylyltransferase, EC 2.7.7.4
   ATP + H+ + sulfate → 5-adenylyl sulfate(2-) + Diphosphate  (cytosol)
   Genes: 765120.3.231_4.peg or 765120.3.233_11.peg

69. Thymidine Kinase (ATP:Thymidine), EC 2.7.1.145, 2.7.1.21
   ATP + Thymidine → ADP + dTMP + H+  (cytosol)
   Genes: HMPREF9618_RS02320 or WP_002518996.1

70. UMP Kinase, EC 2.7.4.14, 2.7.4.22, 2.7.4.4
   ATP + UMP ⇌ ADP + UDP  (cytosol)
   Genes: (WP_002517589.1 or HMPREF9618_RS04985) or (WP_002516820.1 or HMPREF9618_RS03010)

71. ITPcytidine 5-phosphotransferase, EC 2.7.4.14
   Cytidine + ITP(3-) → CMP + H+ + IDP(3-)  (cytosol)
   Genes: WP_002516760.1 or HMPREF9618_RS03100

72. Nucleoside-Diphosphate Kinase (ATP:IDP), EC 2.7.4.6
   ATP + IDP(3-) ⇌ ADP + ITP(3-)  (cytosol)
   Genes: HMPREF9618_RS01285 or WP_002515614.1

Genes: HMPREF9618_RS04815, HMPREF9618_RS04820, 765120.3.1365_17.peg, WP_002517589.1, HMPREF9618_RS04985, HMPREF9618_RS08565, WP_002519108.1, HMPREF9618_RS01140, HMPREF9618_RS03945, WP_002544696.1, 765120.3.11.peg, HMPREF9618_RS03950, HMPREF9618_RS06800, WP_002550479.1, WP_002515978.1, WP_002516760.1, HMPREF9618_RS03100, WP_002544590.1, HMPREF9618_RS10295, WP_002516820.1, HMPREF9618_RS03010, HMPREF9618_RS08825, WP_002517149.1, HMPREF9618_RS02320, WP_002518996.1, HMPREF9618_RS05485, WP_002519602.1, 765120.3.1298_17.peg, 765120.3.2287_17.peg, HMPREF9618_RS10825, WP_002519490.1, 765120.3.1293_19.peg, HMPREF9618_RS01285, WP_002515614.1, 765120.3.2173_16.peg, HMPREF9618_RS10725, HMPREF9618_RS10730, WP_002525624.1, HMPREF9618_RS10605, HMPREF9618_RS10610, HMPREF9618_RS10520, 765120.3.231_4.peg, 765120.3.233_11.peg, 765120.3.1481_20.peg, HMPREF9618_RS02700, WP_002520514.1

Subsystem: Nucleotide interconversion